One subsystem of NL_bin_23_pep (JianfengLiu1/Biohydrogen_GEMs_iMeta), a genome-scale metabolic model of an organism or community that the file does not name: 6 reactions.
The model file names no subsystems; reactions are grouped by the subsystem or pathway that their identifiers have in BiGG, VMH, KEGG or MetaCyc, so a group may be only a fragment of its pathway.

Boundary reactions, extracellular space, leaves the system: Hydroxylamine.

Boundary reactions, cytosol, leaves the system: Isobutyric acid.

Boundary reactions, extracellular space, both ways: (R)-mevalonate; (R)-Pantothenate; Thiamin; Trimethylamine.

Subsystem: Transport of unknown mechanism